AGORA2 Bacillus cereus 03BB108: ROS detoxification
Organism: Bacillus cereus 03BB108
3 reactions and 22 genes.

reaction | equation | compartment | EC | gene rule | PMID
SPODM: Superoxide Dismutase | 2 proton + 2 superoxide -> Hydrogen peroxide + O2 | cytosol | 1.15.1.1 | (AK40_RS24390 or AK40_RS18215) or AK40_RS04500 or AK40_RS21625 | -
THIORDXi: hydrogen peroxide reductase (thioredoxin) | Hydrogen peroxide + Reduced thioredoxin -> 2 Water + Oxidized thioredoxin | cytosol | 1.11.1.7 | AK40_RS26830 or AK40_RS23855 or AK40_RS28600 or AK40_RS19490 or WP_000841317.1 or AK40_RS08420 or AK40_RS22020 or WP_000634866.1 or WP_001053276.1 or AK40_RS04075 or AK40_RS07745 or AK40_RS03065 | -
r0010: Hydrogen-Peroxide:Hydrogen-Peroxide Oxidoreductase Ec:1.11.1.6 | 2 Hydrogen peroxide -> 2 Water + O2 | cytosol | 1.11.1.6 | (WP_000504376.1 or AK40_RS11885 or AK40_RS28985 or WP_001069157.1 or AK40_RS30510 or WP_000500345.1) or (WP_001069157.1 or AK40_RS28985 or AK40_RS11885 or WP_000504376.1 or WP_000500345.1 or AK40_RS30510) | -